One subsystem of iCN718 strain model 497978.4, a genome-scale metabolic model of Acinetobacter baumannii strain 497978.4: 17 reactions and 30 genes.

1. Aldose 1-epimerase (glucose)
   D-Glucose (glc__bD_c) <-> D-Glucose (glc__D_c)  (cytosol)
   Genes: ABAYE2829

2. Phosphoglucomutase, EC 5.4.2.2, 5.4.2.5, 5.4.2.8
   D-Glucose 1-phosphate <-> D-Glucose 6-phosphate  (cytosol)
   Genes: ABAYE2928 or ABAYE3800

3. Glucose 6 phosphate isomerase, EC 5.1.3.15, 5.3.1.9
   D-Glucose 6-phosphate <-> Beta D glucose 6 phosphate C6H11O9P  (cytosol)
   Genes: ABAYE3801

4. Glucose 6 phosphate isomerase, EC 5.3.1.9
   Beta D glucose 6 phosphate C6H11O9P <-> D-Fructose 6-phosphate  (cytosol)
   Genes: ABAYE3801

5. Glucose-6-phosphate isomerase, EC 5.3.1.9
   D-Glucose 6-phosphate <-> D-Fructose 6-phosphate  (cytosol)
   Genes: ABAYE3801

6. Fructose-bisphosphatase, EC 3.1.3.11
   D-Fructose 1,6-bisphosphate + H2O -> D-Fructose 6-phosphate + Phosphate  (cytosol)
   Genes: ABAYE0899

7. Fructose-bisphosphate aldolase, EC 4.1.2.13
   D-Fructose 1,6-bisphosphate <-> Dihydroxyacetone phosphate + Glyceraldehyde 3-phosphate  (cytosol)
   Genes: ABAYE2088

8. Triose-phosphate isomerase, EC 5.3.1.1
   Dihydroxyacetone phosphate <-> Glyceraldehyde 3-phosphate  (cytosol)
   Genes: ABAYE3443

9. Glyceraldehyde-3-phosphate dehydrogenase, EC 1.2.1.12, 1.2.1.59
   Glyceraldehyde 3-phosphate + NAD+ + Phosphate <-> 3-Phospho-D-glyceroyl phosphate + H+ + NADH  (cytosol)
   Genes: ABAYE0958

10. Phosphoglycerate kinase, EC 2.7.2.3
   3-Phospho-D-glycerate + ATP C10H12N5O13P3 <-> 3-Phospho-D-glyceroyl phosphate + ADP C10H12N5O10P2  (cytosol)
   Genes: ABAYE2090

11. Phosphoglycerate mutase, EC 5.4.2.1, 5.4.2.11, 5.4.2.12
   D-Glycerate 2-phosphate <-> 3-Phospho-D-glycerate  (cytosol)
   Genes: ABAYE3537

12. Enolase, EC 4.2.1.11
   D-Glycerate 2-phosphate <-> H2O + Phosphoenolpyruvate  (cytosol)
   Genes: ABAYE1669

13. Alcohol dehydrogenase (ethanol), EC 1.1.1.1, 1.1.1.71
   Ethanol + NAD+ <-> Acetaldehyde + H+ + NADH  (cytosol)
   Genes: ABAYE0763 or ABAYE1463 or ABAYE1522 or ABAYE1861 or p2ABAYE0004 or p3ABAYE0020 or p3ABAYE0024

14. Aldehyde dehydrogenase (acetaldehyde, NAD), EC 1.2.1.3, 1.2.1.5
   Acetaldehyde + H2O + NAD+ -> Acetate + 2 H+ + NADH  (cytosol)
   Genes: ABAYE1028 or ABAYE1460 or ABAYE2333 or ABAYE2837

15. Acetyl-CoA synthetase, EC 6.2.1.1
   Acetate + ATP C10H12N5O13P3 + CoA <-> Acetyl-CoA + AMP C10H12N5O7P + Diphosphate  (cytosol)
   Genes: ABAYE0179 or ABAYE1413 or ABAYE3766

16. Pyruvate dehydrogenase (dihydrolipoamide) reversible, EC 2.3.1.12, 2.3.1.168
   S-Acetyldihydrolipoamide + CoA <-> Acetyl-CoA + Dihydrolipoamide C8H17NOS2  (cytosol)
   Genes: ABAYE0158 or ABAYE1946

17. Pyruvate dehydrogenase (dihydrolipoamide dehydrogenase) reversible, EC 1.8.1, 1.8.1.4
   Dihydrolipoamide C8H17NOS2 + NAD+ -> H+ + Lipoamide C8H15NOS2 + NADH  (cytosol)
   Genes: ABAYE0505 or ABAYE0782 or ABAYE1945

Genes: ABAYE2829, ABAYE3801, ABAYE2928, ABAYE3800, ABAYE0899, ABAYE2088, ABAYE3443, ABAYE0958, ABAYE2090, ABAYE3537, ABAYE1669, ABAYE0179, ABAYE1413, ABAYE3766, ABAYE1028, ABAYE1460, ABAYE2333, ABAYE2837, ABAYE0763, ABAYE1463, ABAYE1522, ABAYE1861, p2ABAYE0004, p3ABAYE0020, p3ABAYE0024, ABAYE0158, ABAYE1946, ABAYE0505, ABAYE0782, ABAYE1945

Subsystem: Glycolysis/ Gluconeogenesis